A KEGG organism pathway
Organism: Flavobacterium sp. SLB02 (Prokaryotes > Bacteria > Bacteroidota > Flavobacterium)
Derived from the reference map by orthology, which does not show that the pathway is active here.
Only part of this genome's gene assignments is listed here.

[Genes]
  ruvC (GIY83_18035): crossover junction endodeoxyribonuclease RuvC [K01159; EC 3.1.21.10]
  dnaB (GIY83_01695): replicative DNA helicase [K02314; EC 5.6.2.3]
  dnaB (GIY83_24640): replicative DNA helicase [K02314; EC 5.6.2.3]
  dnaG (GIY83_15910): DNA primase [K02316; EC 2.7.7.101]
  polA (GIY83_16790): DNA polymerase I [K02335; EC 2.7.7.7]
  dnaE (GIY83_14805): DNA polymerase III subunit alpha [K02337; EC 2.7.7.7]
  dnaE (GIY83_18380): DNA polymerase III subunit alpha [K02337; EC 2.7.7.7]
  holA (GIY83_08535): DNA polymerase III subunit delta [K02340; EC 2.7.7.7]
  dnaX (GIY83_03370): DNA polymerase III subunit gamma/tau [K02343; EC 2.7.7.7]
  ssb (GIY83_17215): single-strand DNA-binding protein [K03111]
  ssb (GIY83_20445): single-strand DNA-binding protein [K03111]
  topB (GIY83_13595): DNA topoisomerase III [K03169; EC 5.6.2.1]
  ruvB (GIY83_16655): holliday junction DNA helicase RuvB [K03551; EC 5.6.2.4]
  recA (GIY83_19970): recombination protein RecA [K03553]
  recO (GIY83_21375): DNA repair protein RecO (recombination protein O) [K03584]
  recF (GIY83_23700): DNA replication and repair protein RecF [K03629]
  recN (GIY83_11370): DNA repair protein RecN (Recombination protein N) [K03631]
  recG (GIY83_08630): ATP-dependent DNA helicase RecG [K03655; EC 5.6.2.4]
  priA (GIY83_11470): primosomal protein N' (replication factor Y) (superfamily II helicase) [K04066; EC 5.6.2.4]
  recJ (GIY83_21840): single-stranded-DNA-specific exonuclease [K07462; EC 3.1.-.-]

The pathway described above: Homologous recombination - Flavobacterium sp. SLB02
KEGG pathway flz03440
Class: Genetic Information Processing > Replication and repair
